Arachidonic acid metabolism in an organism or community that the file does not name
Subsystem of Skeletal Muscle ['T3(81400)'] (ACabbia/tissueModels-distance), a genome-scale metabolic model of an organism or community that the file does not name. It holds 24 reactions and 10 genes.
The model file names no subsystems; reactions are grouped by the subsystem or pathway that their identifiers have in BiGG, VMH, KEGG or MetaCyc, so a group may be only a fragment of its pathway.

- 5(S),6(S)-epoxy-15(R)-hydroxyeicosatetraenoate + H2O <-> 15-epi-lipoxin A4 in the cytoplasm. RE1952, encoded by HGNC:3402.
- 5(S),6(S)-epoxy-15(R)-hydroxyeicosatetraenoate + H2O <-> 15-epi-lipoxin A4 in the endoplasmic reticulum. RE1952, encoded by HGNC:3401.
- 5(S),6(S)-epoxy-15(R)-hydroxyeicosatetraenoate + H2O <-> 15-epi-lipoxin A4 in the peroxisome. RE1952, encoded by HGNC:3402.
- 5(S),6(S)-epoxy-15(R)-hydroxyeicosatetraenoate + H2O <-> 15-epi-lipoxin B4 in the cytoplasm. RE1956, encoded by HGNC:3402.
- 5(S),6(S)-epoxy-15(R)-hydroxyeicosatetraenoate + H2O <-> 15-epi-lipoxin B4 in the endoplasmic reticulum. RE1956, encoded by HGNC:3401.
- 5(S),6(S)-epoxy-15(R)-hydroxyeicosatetraenoate + H2O <-> 15-epi-lipoxin B4 in the peroxisome. RE1956, encoded by HGNC:3402.
- 5(S),6(S)-epoxy-15(S)-hydroxy-7E,9E,11Z,13E-eicosatetraenoic acid anion + H2O <-> lipoxin B4 in the cytoplasm. RE3038, encoded by HGNC:3402.
- 5(S),6(S)-epoxy-15(S)-hydroxy-7E,9E,11Z,13E-eicosatetraenoic acid anion + H2O <-> lipoxin B4 in the endoplasmic reticulum. RE3038, encoded by HGNC:3401.
- 5(S),6(S)-epoxy-15(S)-hydroxy-7E,9E,11Z,13E-eicosatetraenoic acid anion + H2O <-> lipoxin B4 in the peroxisome. RE3038, encoded by HGNC:3402.
- 5(S),6(S)-epoxy-15(S)-hydroxy-7E,9E,11Z,13E-eicosatetraenoic acid anion + H2O <-> lipoxin A4 in the cytoplasm. RE3040, encoded by HGNC:3402.
- 5(S),6(S)-epoxy-15(S)-hydroxy-7E,9E,11Z,13E-eicosatetraenoic acid anion + H2O <-> lipoxin A4 in the endoplasmic reticulum. RE3040, encoded by HGNC:3401.
- 5(S),6(S)-epoxy-15(S)-hydroxy-7E,9E,11Z,13E-eicosatetraenoic acid anion + H2O <-> lipoxin A4 in the peroxisome. RE3040, encoded by HGNC:3402.
- leukotriene B4(1-) + NADP(3-) <-> 5-oxo-12(S)-hydroxy-eicosa-6E,8Z,10E,14Z-tetraenoate + H+ + NADPH(4-) in the cytoplasm. RE3470, encoded by HGNC:1548 or HGNC:1549.
- 5(S)-HETE + NADP(3-) <-> 5-oxo-(6E,8Z,11Z,14Z)-eicosatetraenoic acid + H+ + NADPH(4-) in the cytoplasm. RE3476, encoded by HGNC:1548 or HGNC:1549.
- leukotriene B4(1-) + NADP(3-) <-> 5-oxo-12(S)-hydroxy-eicosa-6E,8Z,10E,14Z-tetraenoate + H+ + NADPH(4-) in the mitochondrion. RE3470, encoded by HGNC:16985.
- 5(S)-HETE + NADP(3-) <-> 5-oxo-(6E,8Z,11Z,14Z)-eicosatetraenoic acid + H+ + NADPH(4-) in the mitochondrion. RE3476, encoded by HGNC:16985.
- leukotriene B4(1-) + NADP(3-) <-> 5-oxo-12(S)-hydroxy-eicosa-6E,8Z,10E,14Z-tetraenoate + H+ + NADPH(4-) in the peroxisome. RE3470, encoded by HGNC:16985.
- 5(S)-HETE + NADP(3-) <-> 5-oxo-(6E,8Z,11Z,14Z)-eicosatetraenoic acid + H+ + NADPH(4-) in the peroxisome. RE3476, encoded by HGNC:16985.
- (5Z,9E,14Z)-(8xi,11R,12S)-11,12-epoxy-8-hydroxyicosa-5,9,14-trienoate + H2O <-> (5Z,9E,12S,14Z)-8,11,12-trihydroxyicosa-5,9,14-trienoate in the cytoplasm. RE3519 (EC 3.3.2.7), encoded by HGNC:3402.
- (5Z,9E,14Z)-(8xi,11R,12S)-11,12-epoxy-8-hydroxyicosa-5,9,14-trienoate + H2O <-> (5Z,9E,12S,14Z)-8,11,12-trihydroxyicosa-5,9,14-trienoate in the endoplasmic reticulum. RE3519 (EC 3.3.2.7), encoded by HGNC:3401.
- (5Z,9E,14Z)-(8xi,11R,12S)-11,12-epoxy-8-hydroxyicosa-5,9,14-trienoate + H2O <-> (5Z,9E,12S,14Z)-8,11,12-trihydroxyicosa-5,9,14-trienoate in the peroxisome. RE3519 (EC 3.3.2.7), encoded by HGNC:3402.
- (5Z,9E,14Z)-(8xi,11R,12S)-11,12-epoxy-8-hydroxyicosa-5,9,14-trienoate + glutathionate(1-) <-> hepoxilin A3-C in the mitochondrion. RE3521, encoded by HGNC:16906 or HGNC:4643 or HGNC:7061.
- (5Z,9E,14Z)-(8xi,11R,12S)-11,12-epoxy-8-hydroxyicosa-5,9,14-trienoate + glutathionate(1-) <-> hepoxilin A3-C in the endoplasmic reticulum. RE3521, encoded by HGNC:7061 or HGNC:7063 or HGNC:7064.
- (5Z,9E,14Z)-(8xi,11R,12S)-11,12-epoxy-8-hydroxyicosa-5,9,14-trienoate + glutathionate(1-) <-> hepoxilin A3-C in the peroxisome. RE3521, encoded by HGNC:16906.

Genes: HGNC:3402, HGNC:3401, HGNC:1548, HGNC:1549, HGNC:16985, HGNC:16906, HGNC:4643, HGNC:7061, HGNC:7063, HGNC:7064